SRR22360817_bin.27 (ParkinsonLab/Chicken_microbiome): inosine 5'-phosphate degradation
Organism: an organism or community that the file does not name
3 reactions and 1 gene.

1. Deoxyguanosine:orthophosphate ribosyltransferase (rxn01446_c0), EC 2.4.2.2, 2.4.2.4
   Phosphate + Deoxyguanosine ⇌ Guanine + deoxyribose-1-phosphate  (cytosol)
   Genes: k141_127660_1428_175

2. deoxyuridine:orthophosphate 2-deoxy-D-ribosyltransferase (rxn01799_c0), EC 2.4.2.2, 2.4.2.4
   Phosphate + Deoxyuridine ⇌ Uracil + deoxyribose-1-phosphate  (cytosol)
   Genes: k141_127660_1428_175

3. Deoxyinosine:orthophosphate ribosyltransferase (rxn01985_c0), EC 2.4.2.2, 2.4.2.4
   Phosphate + Deoxyinosine ⇌ HYXN + deoxyribose-1-phosphate  (cytosol)
   Genes: k141_127660_1428_175